One subsystem of Nostoc-punctiforme (paromita98/RECONSTRUCTION-OF-GENOME-SCALE-METABOLIC-MODEL), a genome-scale metabolic model of Nostoc punctiforme: 9 reactions and 3 genes.

- H2O + NAD => 2 H+ + AMP + Nicotinamide ribonucleotide in the cytosol. NAD+ phosphohydrolase (EC 3.6.1.9, 3.6.1.19), no gene assigned.
- ATP + Nicotinamide ribonucleotide <=> PPi + NAD in the cytosol. ATP:nicotinamide-nucleotide adenylyltransferase (EC 2.7.7.18), no gene assigned.
- H2O + Nicotinamide => NH3 + Niacin in the cytosol. Nicotinamide amidohydrolase (EC 3.5.1.19), encoded by NC_010628_1_1588152_1586698.
- PRPP + Niacin => PPi + Nicotinate ribonucleotide in the cytosol. Nicotinate D-ribonucleotide:diphosphate phosphoribosyltransferase (EC 6.3.4.21, 2.4.2.11), encoded by NC_010628_1_7063286_7064545.
- ATP + Nicotinate ribonucleotide <=> PPi + Deamido-NAD in the cytosol. ATP:nicotinamide-nucleotide adenylyltransferase (EC 2.7.7.18), no gene assigned.
- NH3 + ATP + Deamido-NAD => PPi + 2 H+ + NAD + AMP in the cytosol. deamido-NAD+:ammonia ligase (AMP-forming) (EC 6.3.5.1), encoded by NC_010628_1_7066111_7067766.
- H2O + ATP + L-Glutamine + Deamido-NAD => PPi + 2 H+ + NAD + L-Glutamate + AMP in the cytosol. Deamido-NAD+:L-glutamine amido-ligase (AMP-forming) (EC 6.3.5.1), encoded by NC_010628_1_7066111_7067766.
- H2O + Deamido-NAD => 2 H+ + AMP + Nicotinate ribonucleotide in the cytosol. Deamino-NAD+ nucleotidohydrolase (EC 3.6.1.9, 3.6.1.19), no gene assigned.
- H2O + ATP + PRPP + Niacin => PPi + Phosphate + H+ + ADP + Nicotinate ribonucleotide in the cytosol. nicotinic acid mononucleotide pyrophosphorylase (EC 6.3.4.21, 2.4.2.11), encoded by NC_010628_1_7063286_7064545.

Subsystem: NAD salvage pathway I (PNC VI cycle)